Path2Models BMID000000140730: Tyrosine metabolism
Organism: Staphylococcus aureus (strain ED98)
4 reactions and 4 genes.
The model assigns no subsystems; reactions are grouped by the KEGG pathway of their KEGG reaction, so a group may be only a fragment of its pathway. Arrows are two-way because the pipeline did not curate directions.

- 3,4-dihydroxyphenylethyleneglycol + NAD(+) <=> H(+) + NADH(2-) + 3,4-dihydroxymandelaldehyde in the intracellular. 3,4-dihydroxyphenylethyleneglycol:NAD+ oxidoreductase (EC 1.1.1.1), encoded by SAAV_0116 or SAAV_0569. KEGG R04880.
- 2-oxoglutarate + L-tyrosine zwitterion <=> 3-(4-hydroxyphenyl)pyruvate + L-glutamate in the intracellular. L-tyrosine:2-oxoglutarate aminotransferase (EC 2.6.1.1, 2.6.1.5, 2.6.1.57, 2.6.1.9), encoded by SAAV_0685 or SAAV_2750. KEGG R00734.
- H(+) + H2O + dioxygen + L-tyrosine zwitterion <=> H(+) + NH4(+) + 3-(4-hydroxyphenyl)pyruvate + hydrogen peroxide in the intracellular. L-Tyrosine:oxygen oxidoreductase (deaminating) (EC 1.4.3.2), encoded by SAAV_0685 or SAAV_2750. KEGG R00729.
- pyruvate + L-tyrosine zwitterion <=> 3-(4-hydroxyphenyl)pyruvate + L-alanine zwitterion in the intracellular. L-tyrosine:pyruvate aminotransferase (EC 2.6.1.58), encoded by SAAV_0685 or SAAV_2750. KEGG R09254.